AGORA 1.03 Bacillus vallismortis DV1-F-3, a genome-scale metabolic model of Bacillus vallismortis DV1-F-3: subsystems with one or two reactions

Benzoate degradation
- 2-Hydroxymuconate <=> 4-Oxalocrotonate in the cytosol. 4-oxalocrotonate tautomerase, encoded by g.23549.CDS.964 or g.23549.CDS.861.

Methane metabolism
- D-arabino-6-Phospho-hex-3-ulose <=> D-Fructose 6-phosphate in the cytosol. 6-phospho-3-hexuloisomerase, encoded by (g.23549.CDS.2668 or g.23549.CDS.3182) or g.23549.CDS.3880.
- (2R)-O-phospho-3-sulfolactic acid <=> H+ + Phosphoenolpyruvate + Sulfite in the cytosol. (2R)-O-phospho-3-sulfolactate sulfo-lyase, encoded by g.23549.CDS.992.

Others
- NG,NG-Dimethyl-L-arginine + H2O <=> L-citrulline + Dimethylamine in the cytosol. NG,NG-Dimethyl-L-arginine dimethylamidohydrolase, encoded by g.23549.CDS.3332.
- H2O + Peptide-L-methionine + Oxidized thioredoxin <=> Peptide-L-methionine (R)-S-oxide + Reduced thioredoxin in the cytosol. Peptide-methionine thioredoxin-disulfide S-oxidoreductase, encoded by g.23549.CDS.4033.

Nucleotide sugar metabolism
- dTTP + D-Glucose 1-phosphate + H+ => dTDP-glucose(2-) + Diphosphate in the cytosol. Glucose-1-Phosphate Thymidylyltransferase (EC 2.7.7.24), encoded by g.23549.CDS.1719.
- dTDP-glucose(2-) => dTDP-4-dehydro-6-deoxy-alpha-D-glucose(2-) + H2O in the cytosol. DTDPglucose 4, 6-Dehydratase (EC 4.2.1.46), encoded by g.23549.CDS.1401.

tRNA Charging
- L-Glutamyl-tRNA(Glu) + H+ + NADPH => L-Glutamate 1-semialdehyde + NADP+ + tRNA (Glu) in the cytosol. glutamyl-tRNA reductase (EC 1.2.1.70), encoded by g.23549.CDS.2554.
- ATP + L-glutamate(1-) + tRNA (Glu) => AMP + L-Glutamyl-tRNA(Glu) + Diphosphate in the cytosol. Glutamyl-tRNA synthetase (EC 6.1.1, 6.1.1.17, 6.1.1.24), encoded by g.23549.CDS.743.

Squalene and cholesterol synthesis
- Isopentenyl diphosphate <=> Dimethylallyl diphosphate in the cytosol. Isopentenyl-Diphosphate D-Isomerase (EC 5.3.3.2), encoded by g.23549.CDS.3280.
- ATP + (R)-mevalonate => (R)-5-phosphonatomevalonate(3-) + ADP + H+ in the cytosol. Mevalonate Kinase (ATP) Cytosol, encoded by g.23549.CDS.190 or g.23549.CDS.3161.

Lipopolysaccharide biosynthesis
- CTP + 3-Deoxy-D-manno-2-octulosonate => CMP-3-deoxy-D-manno-octulosonate + Diphosphate in the cytosol. 3-deoxy-manno-octulosonate cytidylyltransferase (EC 2.7.7.38), encoded by g.23549.CDS.639.
- dTDP-4-dehydro-6-deoxy-L-mannose(2-) + H+ + NADPH <=> dTDP-L-rhamnose + NADP+ in the cytosol. dTDP-4-dehydrorhamnose reductase, reversible, encoded by g.23549.CDS.1723 or g.23549.CDS.1723.

Taurine and hypotaurine metabolism
- L-cysteate(1-) + H+ => CO2 + Taurine in the cytosol. 3-Sulfoalanine Carboxy-Lyase (EC 4.1.1.15, 4.1.1.29), encoded by g.23549.CDS.205.

O-Glycan degradation
- GT1b + H2O => N-acetylneuraminate + GD1b in the cytosol. Sialidase, Cytosol (Neu2), encoded by g.23549.CDS.2948.

Naphthalene degradation
- 2-Methylnaphthalene + Fumarate => Naphthyl-2-methyl-succinic acid in the cytosol. Spore photoproduct lyase (EC 4.1.99.-), encoded by g.23549.CDS.1563.
- Naphthyl-2-methyl-succinic acid + Succinyl-CoA <=> Naphthyl-2-methyl-succinyl-CoA + Succinate in the cytosol. Acetyl-CoA:acetoacetyl-CoA transferase, alpha subunit (EC 2.8.3.8), encoded by g.23549.CDS.4050 and g.23549.CDS.3919.

Lipoate metabolism
- ATP + Lipoate <=> lipoyl-AMP(1-) + Diphosphate in the cytosol. RE1944 (EC 2.7.7.63, 6.3.1.20), encoded by g.23549.CDS.814 or g.23549.CDS.1348.

Carbon fixation in photosynthetic organisms
- H2O + Sedoheptulose 1,7-bisphosphate => phosphate + Sedoheptulose 7-phosphate in the cytosol. Sedoheptulose 1,7-bisphosphate 1-phosphohydrolase, encoded by g.23549.CDS.2314.

Biosynthesis of siderophore group nonribosomal peptides
- Isochorismate => pyruvate + Salicylic acid, o-Hydroxybenzoic acid in the cytosol. Isochorismate pyruvate-lyase (salicylate-forming), encoded by g.23549.CDS.1563.

Selenoamino acid metabolism
- Selenohomocysteine + L-serine => H2O + Selenocystathionine in the cytosol. Selanocystathionine Beta-Synthase (EC 4.2.1.22), encoded by g.23549.CDS.405.

CoA catabolism
- N-[(R)-pantothenoyl]-L-cysteinate + ATP <=> N-((R)-4-Phosphopantothenoyl)-L-cysteine + ADP + H+ in the cytosol. ATP:Pantothenate 4-Phosphotransferase (EC 2.7.1.33), encoded by g.23549.CDS.708.